One subsystem of Lactobacillus rhamnosus strain 870_LRHA (Tjmoutinho/Lactobacillus), a genome-scale metabolic model of Lacticaseibacillus rhamnosus: 111 reactions and 109 genes (part 1 of 2).
The model file names no subsystems; reactions are grouped by the subsystem or pathway that their identifiers have in BiGG, VMH, KEGG or MetaCyc, so a group may be only a fragment of its pathway.

- 2 H+ [cytosol] + H2 [cytosol] + Ubiquinone-8 [cytosol] => 2 H+ [extracellular] + Ubiquinol-8 [cytosol]. hydrogenase (ubiquinone-8: 2 protons) (EC 1.18.99.1), encoded by 47715__SBML_DOTlSBML_DOT__peg_._1339 or 47715__SBML_DOTlSBML_DOT__peg_._1340 or 47715__SBML_DOTlSBML_DOT__peg_._286.
- H2O [cytosol] + ATP [cytosol] + L-methionine R-oxide [extracellular] => ADP [cytosol] + Phosphate [cytosol] + H+ [cytosol] + L-methionine R-oxide [cytosol]. L-methionine R-oxide transport via ABC system, encoded by (47715__SBML_DOTlSBML_DOT__peg_._1891 or 47715__SBML_DOTlSBML_DOT__peg_._2095 or 47715__SBML_DOTlSBML_DOT__peg_._3040 or 47715__SBML_DOTlSBML_DOT__peg_._358) and 47715__SBML_DOTlSBML_DOT__peg_._3042.
- H2O [cytosol] + ATP [cytosol] + Pb [cytosol] => ADP [cytosol] + Phosphate [cytosol] + H+ [cytosol] + Pb [extracellular]. Lead (Pb+2) ABC transporter, encoded by 47715__SBML_DOTlSBML_DOT__peg_._1163 or 47715__SBML_DOTlSBML_DOT__peg_._1230.
- Glycine [extracellular] + H+ [extracellular] <=> Glycine [cytosol] + H+ [cytosol]. glycine transport in/out via proton symport (EC 2.A.3.1.-), encoded by 47715__SBML_DOTlSBML_DOT__peg_._2580.
- H2O [cytosol] + ATP [cytosol] + L-alanylglycine [extracellular] => ADP [cytosol] + Phosphate [cytosol] + H+ [cytosol] + L-alanylglycine [cytosol]. oligopeptide-transporting ATPase (EC 3.6.3.23, 3.A.1.5.-), encoded by (47715__SBML_DOTlSBML_DOT__peg_._1765 or 47715__SBML_DOTlSBML_DOT__peg_._338 or 47715__SBML_DOTlSBML_DOT__peg_._928) or (47715__SBML_DOTlSBML_DOT__peg_._1768 or 47715__SBML_DOTlSBML_DOT__peg_._336 or 47715__SBML_DOTlSBML_DOT__peg_._930) or (47715__SBML_DOTlSBML_DOT__peg_._1766 or 47715__SBML_DOTlSBML_DOT__peg_._339 or 47715__SBML_DOTlSBML_DOT__peg_._929) or (47715__SBML_DOTlSBML_DOT__peg_._2305 or 47715__SBML_DOTlSBML_DOT__peg_._3035 or 47715__SBML_DOTlSBML_DOT__peg_._335 or 47715__SBML_DOTlSBML_DOT__peg_._438 or 47715__SBML_DOTlSBML_DOT__peg_._787 or 47715__SBML_DOTlSBML_DOT__peg_._932).
- H2O [cytosol] + ATP [cytosol] + ala-L-Thr-L [extracellular] => ADP [cytosol] + Phosphate [cytosol] + H+ [cytosol] + ala-L-Thr-L [cytosol]. Dipeptide transport via ABC system (ala-thr) (EC 3.A.1.5.-), encoded by (47715__SBML_DOTlSBML_DOT__peg_._1765 or 47715__SBML_DOTlSBML_DOT__peg_._338 or 47715__SBML_DOTlSBML_DOT__peg_._928) or (47715__SBML_DOTlSBML_DOT__peg_._1768 or 47715__SBML_DOTlSBML_DOT__peg_._336 or 47715__SBML_DOTlSBML_DOT__peg_._930) or (47715__SBML_DOTlSBML_DOT__peg_._1766 or 47715__SBML_DOTlSBML_DOT__peg_._339 or 47715__SBML_DOTlSBML_DOT__peg_._929) or (47715__SBML_DOTlSBML_DOT__peg_._2305 or 47715__SBML_DOTlSBML_DOT__peg_._3035 or 47715__SBML_DOTlSBML_DOT__peg_._335 or 47715__SBML_DOTlSBML_DOT__peg_._438 or 47715__SBML_DOTlSBML_DOT__peg_._787 or 47715__SBML_DOTlSBML_DOT__peg_._932).
- H2O [cytosol] + ATP [cytosol] + ala-L-glu-L [extracellular] => ADP [cytosol] + Phosphate [cytosol] + H+ [cytosol] + ala-L-glu-L [cytosol]. Dipeptide transport via ABC system (ala-glu) (EC 3.A.1.5.-), encoded by (47715__SBML_DOTlSBML_DOT__peg_._1765 or 47715__SBML_DOTlSBML_DOT__peg_._338 or 47715__SBML_DOTlSBML_DOT__peg_._928) or (47715__SBML_DOTlSBML_DOT__peg_._1768 or 47715__SBML_DOTlSBML_DOT__peg_._336 or 47715__SBML_DOTlSBML_DOT__peg_._930) or (47715__SBML_DOTlSBML_DOT__peg_._1766 or 47715__SBML_DOTlSBML_DOT__peg_._339 or 47715__SBML_DOTlSBML_DOT__peg_._929) or (47715__SBML_DOTlSBML_DOT__peg_._2305 or 47715__SBML_DOTlSBML_DOT__peg_._3035 or 47715__SBML_DOTlSBML_DOT__peg_._335 or 47715__SBML_DOTlSBML_DOT__peg_._438 or 47715__SBML_DOTlSBML_DOT__peg_._787 or 47715__SBML_DOTlSBML_DOT__peg_._932).
- Phosphoenolpyruvate [cytosol] + Salicin [extracellular] <=> Pyruvate [cytosol] + Salicin-6P [cytosol]. salicin transport via PEP:Pyr PTS, encoded by (47715__SBML_DOTlSBML_DOT__peg_._1005 or 47715__SBML_DOTlSBML_DOT__peg_._2244 or 47715__SBML_DOTlSBML_DOT__peg_._914) and (47715__SBML_DOTlSBML_DOT__peg_._1005 or 47715__SBML_DOTlSBML_DOT__peg_._2244 or 47715__SBML_DOTlSBML_DOT__peg_._914) and (47715__SBML_DOTlSBML_DOT__peg_._1005 or 47715__SBML_DOTlSBML_DOT__peg_._2244 or 47715__SBML_DOTlSBML_DOT__peg_._914) and (47715__SBML_DOTlSBML_DOT__peg_._2686 or 47715__SBML_DOTlSBML_DOT__peg_._763).
- Phosphoenolpyruvate [cytosol] + GLUM [extracellular] <=> Pyruvate [cytosol] + D-Glucosamine phosphate [cytosol]. D-glucosamine transport via PEP:Pyr PTS, encoded by 47715__SBML_DOTlSBML_DOT__peg_._2686 or 47715__SBML_DOTlSBML_DOT__peg_._763.
- Phosphoenolpyruvate [cytosol] + D-Fructose [extracellular] <=> Pyruvate [cytosol] + D-fructose-1-phosphate [cytosol]. D-fructose transport via PEP:Pyr PTS, encoded by (47715__SBML_DOTlSBML_DOT__peg_._1493 or 47715__SBML_DOTlSBML_DOT__peg_._2344) and (47715__SBML_DOTlSBML_DOT__peg_._1493 or 47715__SBML_DOTlSBML_DOT__peg_._2344) and (47715__SBML_DOTlSBML_DOT__peg_._2686 or 47715__SBML_DOTlSBML_DOT__peg_._763) and 47715__SBML_DOTlSBML_DOT__peg_._1493.
- Phosphoenolpyruvate [cytosol] + D-Mannitol [extracellular] <=> Pyruvate [cytosol] + D-mannitol-1-phosphate [cytosol]. mannitol transport via PEP:Pyr PTS, encoded by (47715__SBML_DOTlSBML_DOT__peg_._2686 or 47715__SBML_DOTlSBML_DOT__peg_._763) and 47715__SBML_DOTlSBML_DOT__peg_._1557 and 47715__SBML_DOTlSBML_DOT__peg_._1559 and 47715__SBML_DOTlSBML_DOT__peg_._1559.
- Phosphoenolpyruvate [cytosol] + Maltose [extracellular] <=> Pyruvate [cytosol] + maltose-6-phosphate [cytosol]. maltose transport via PEP:Pyr PTS, encoded by (47715__SBML_DOTlSBML_DOT__peg_._2339 or 47715__SBML_DOTlSBML_DOT__peg_._76) and (47715__SBML_DOTlSBML_DOT__peg_._2339 or 47715__SBML_DOTlSBML_DOT__peg_._76) and (47715__SBML_DOTlSBML_DOT__peg_._2686 or 47715__SBML_DOTlSBML_DOT__peg_._763).
- Phosphoenolpyruvate [cytosol] + Sucrose [extracellular] <=> Pyruvate [cytosol] + 6-Phosphosucrose [cytosol]. sucrose transport via PEP:Pyr PTS, encoded by (47715__SBML_DOTlSBML_DOT__peg_._2686 or 47715__SBML_DOTlSBML_DOT__peg_._763) and 47715__SBML_DOTlSBML_DOT__peg_._59 and 47715__SBML_DOTlSBML_DOT__peg_._59.
- Phosphoenolpyruvate [cytosol] + Dulcose [extracellular] <=> Pyruvate [cytosol] + Galactitol 1-phosphate [cytosol]. Galactitol transport via PEP:Pyr PTS, encoded by (47715__SBML_DOTlSBML_DOT__peg_._1254 or 47715__SBML_DOTlSBML_DOT__peg_._2155) and (47715__SBML_DOTlSBML_DOT__peg_._2686 or 47715__SBML_DOTlSBML_DOT__peg_._763).
- Phosphoenolpyruvate [cytosol] + N-Acetyl-D-glucosamine [extracellular] <=> Pyruvate [cytosol] + N-Acetyl-D-glucosamine 6-phosphate [cytosol]. N-Acetyl-D-glucosamine transport via PEP:Pyr PTS, encoded by 47715__SBML_DOTlSBML_DOT__peg_._2686 or 47715__SBML_DOTlSBML_DOT__peg_._763.
- Phosphoenolpyruvate [cytosol] + Ursin [extracellular] <=> Pyruvate [cytosol] + Arbutin-6P [cytosol]. arbutin transport via PEP:Pyr PTS, encoded by (47715__SBML_DOTlSBML_DOT__peg_._1005 or 47715__SBML_DOTlSBML_DOT__peg_._2244 or 47715__SBML_DOTlSBML_DOT__peg_._914) and (47715__SBML_DOTlSBML_DOT__peg_._1005 or 47715__SBML_DOTlSBML_DOT__peg_._2244 or 47715__SBML_DOTlSBML_DOT__peg_._914) and (47715__SBML_DOTlSBML_DOT__peg_._1005 or 47715__SBML_DOTlSBML_DOT__peg_._2244 or 47715__SBML_DOTlSBML_DOT__peg_._914) and (47715__SBML_DOTlSBML_DOT__peg_._2686 or 47715__SBML_DOTlSBML_DOT__peg_._763).
- Phosphoenolpyruvate [cytosol] + LACT [extracellular] <=> Pyruvate [cytosol] + Lactose-6-phosphate [cytosol]. Lactose transport via PEP:Pyr PTS, encoded by (47715__SBML_DOTlSBML_DOT__peg_._2783 or 47715__SBML_DOTlSBML_DOT__peg_._751) or (47715__SBML_DOTlSBML_DOT__peg_._2781 or 47715__SBML_DOTlSBML_DOT__peg_._753) or (47715__SBML_DOTlSBML_DOT__peg_._2783 or 47715__SBML_DOTlSBML_DOT__peg_._751).
- Phosphoenolpyruvate [cytosol] + Sorbitol [extracellular] <=> Pyruvate [cytosol] + Sorbitol 6-phosphate [cytosol]. D-sorbitol transport via PEP:Pyr PTS, encoded by (47715__SBML_DOTlSBML_DOT__peg_._2686 or 47715__SBML_DOTlSBML_DOT__peg_._763) and 47715__SBML_DOTlSBML_DOT__peg_._101 and 47715__SBML_DOTlSBML_DOT__peg_._103.
- Phosphoenolpyruvate [cytosol] + D-Mannose [extracellular] <=> Pyruvate [cytosol] + D-mannose-6-phosphate [cytosol]. D-mannose transport via PEP:Pyr PTS, encoded by 47715__SBML_DOTlSBML_DOT__peg_._2669 or ((47715__SBML_DOTlSBML_DOT__peg_._2372 or 47715__SBML_DOTlSBML_DOT__peg_._2667) and (47715__SBML_DOTlSBML_DOT__peg_._2686 or 47715__SBML_DOTlSBML_DOT__peg_._763) and 47715__SBML_DOTlSBML_DOT__peg_._2667 and 47715__SBML_DOTlSBML_DOT__peg_._2668).
- D-Glucose [extracellular] + Phosphoenolpyruvate [cytosol] <=> Pyruvate [cytosol] + D-glucose-6-phosphate [cytosol]. D-glucose transport via PEP:Pyr PTS, encoded by (47715__SBML_DOTlSBML_DOT__peg_._2686 or 47715__SBML_DOTlSBML_DOT__peg_._763) or ((47715__SBML_DOTlSBML_DOT__peg_._2339 or 47715__SBML_DOTlSBML_DOT__peg_._76) and (47715__SBML_DOTlSBML_DOT__peg_._2339 or 47715__SBML_DOTlSBML_DOT__peg_._76)).
- Phosphoenolpyruvate [cytosol] + TRHL [extracellular] <=> Pyruvate [cytosol] + Trehalose 6-phosphate [cytosol]. trehalose transport via PEP:Pyr PTS, encoded by (47715__SBML_DOTlSBML_DOT__peg_._2686 or 47715__SBML_DOTlSBML_DOT__peg_._763) and 47715__SBML_DOTlSBML_DOT__peg_._1738 and 47715__SBML_DOTlSBML_DOT__peg_._1738.
- Phosphoenolpyruvate [cytosol] + CELB [extracellular] <=> Pyruvate [cytosol] + cellobiose 6-phoshate [cytosol]. cellobiose transport via PEP:Pyr PTS, encoded by ((47715__SBML_DOTlSBML_DOT__peg_._1352 or 47715__SBML_DOTlSBML_DOT__peg_._472 or 47715__SBML_DOTlSBML_DOT__peg_._625) and (47715__SBML_DOTlSBML_DOT__peg_._1356 or 47715__SBML_DOTlSBML_DOT__peg_._475 or 47715__SBML_DOTlSBML_DOT__peg_._623)) or (47715__SBML_DOTlSBML_DOT__peg_._474 or 47715__SBML_DOTlSBML_DOT__peg_._622 or 47715__SBML_DOTlSBML_DOT__peg_._890).
- H2O [cytosol] + ATP [cytosol] + Cd2+ [cytosol] => ADP [cytosol] + Phosphate [cytosol] + H+ [cytosol] + Cd2+ [extracellular]. Cadmium-translocating P-type ATPase (EC 3.6.3.3, 3.6.3.46, 3.A.3.-.-), encoded by 47715__SBML_DOTlSBML_DOT__peg_._1163 or 47715__SBML_DOTlSBML_DOT__peg_._1230.
- H2O [cytosol] + ATP [cytosol] + Glycerol-3-phosphate [extracellular] => ADP [cytosol] + Phosphate [cytosol] + H+ [cytosol] + Glycerol-3-phosphate [cytosol]. ATP phosphohydrolase (glycerol-3-phosphate-importing) (EC 3.6.3.20, 7.6.2.j), encoded by 47715__SBML_DOTlSBML_DOT__peg_._2273 or 47715__SBML_DOTlSBML_DOT__peg_._2271 or 47715__SBML_DOTlSBML_DOT__peg_._2272.
- H2O [cytosol] => H2O [extracellular]. H2Ot5, no gene assigned.
- H2O [cytosol] + ATP [cytosol] + Cys-Gly [extracellular] => ADP [cytosol] + Phosphate [cytosol] + H+ [cytosol] + Cys-Gly [cytosol]. oligopeptide-transporting ATPase (EC 3.6.3.23, 3.A.1.5.-), encoded by (47715__SBML_DOTlSBML_DOT__peg_._1765 or 47715__SBML_DOTlSBML_DOT__peg_._338 or 47715__SBML_DOTlSBML_DOT__peg_._928) or (47715__SBML_DOTlSBML_DOT__peg_._1768 or 47715__SBML_DOTlSBML_DOT__peg_._336 or 47715__SBML_DOTlSBML_DOT__peg_._930) or (47715__SBML_DOTlSBML_DOT__peg_._1766 or 47715__SBML_DOTlSBML_DOT__peg_._339 or 47715__SBML_DOTlSBML_DOT__peg_._929) or (47715__SBML_DOTlSBML_DOT__peg_._2305 or 47715__SBML_DOTlSBML_DOT__peg_._3035 or 47715__SBML_DOTlSBML_DOT__peg_._335 or 47715__SBML_DOTlSBML_DOT__peg_._438 or 47715__SBML_DOTlSBML_DOT__peg_._787 or 47715__SBML_DOTlSBML_DOT__peg_._932).
- H+ [extracellular] + GLCN [extracellular] <=> H+ [cytosol] + GLCN [cytosol]. D-gluconate transport via proton symport, reversible, encoded by 47715__SBML_DOTlSBML_DOT__peg_._1439.
- NH3 [extracellular] <=> NH3 [cytosol]. Ammonia transport via diffusion, encoded by 47715__SBML_DOTlSBML_DOT__peg_._1198.
- H2O [cytosol] + ATP [cytosol] + hexanesulfonate [extracellular] => ADP [cytosol] + Phosphate [cytosol] + H+ [cytosol] + hexanesulfonate [cytosol]. hexanesulfonate transport via ABC system, encoded by 47715__SBML_DOTlSBML_DOT__peg_._1650.
- H2O [cytosol] + ATP [cytosol] + Fe2+ [extracellular] => ADP [cytosol] + Phosphate [cytosol] + H+ [cytosol] + Fe2+ [cytosol]. iron (II) transport via ABC system, encoded by 47715__SBML_DOTlSBML_DOT__peg_._2394 or 47715__SBML_DOTlSBML_DOT__peg_._2395.
- H2O [cytosol] + ATP [cytosol] + Gly-Met [extracellular] => ADP [cytosol] + Phosphate [cytosol] + H+ [cytosol] + Gly-Met [cytosol]. oligopeptide-transporting ATPase (EC 3.6.3.23, 3.A.1.5.-), encoded by (47715__SBML_DOTlSBML_DOT__peg_._1765 or 47715__SBML_DOTlSBML_DOT__peg_._338 or 47715__SBML_DOTlSBML_DOT__peg_._928) or (47715__SBML_DOTlSBML_DOT__peg_._1768 or 47715__SBML_DOTlSBML_DOT__peg_._336 or 47715__SBML_DOTlSBML_DOT__peg_._930) or (47715__SBML_DOTlSBML_DOT__peg_._1766 or 47715__SBML_DOTlSBML_DOT__peg_._339 or 47715__SBML_DOTlSBML_DOT__peg_._929) or (47715__SBML_DOTlSBML_DOT__peg_._2305 or 47715__SBML_DOTlSBML_DOT__peg_._3035 or 47715__SBML_DOTlSBML_DOT__peg_._335 or 47715__SBML_DOTlSBML_DOT__peg_._438 or 47715__SBML_DOTlSBML_DOT__peg_._787 or 47715__SBML_DOTlSBML_DOT__peg_._932).
- H2O [cytosol] + ATP [cytosol] + Phosphate [extracellular] <=> ADP [cytosol] + 2 Phosphate [cytosol] + H+ [cytosol]. phosphate-transporting ATPase (EC 3.6.3.27, 3.A.1.7.-, 7.3.2.1), encoded by (47715__SBML_DOTlSBML_DOT__peg_._1425 or 47715__SBML_DOTlSBML_DOT__peg_._1426) and (47715__SBML_DOTlSBML_DOT__peg_._1429 or 47715__SBML_DOTlSBML_DOT__peg_._2965) and 47715__SBML_DOTlSBML_DOT__peg_._1427 and 47715__SBML_DOTlSBML_DOT__peg_._1428.
- H2O [cytosol] + ATP [cytosol] + L-Methionine [extracellular] => ADP [cytosol] + Phosphate [cytosol] + L-Methionine [cytosol] + H+ [cytosol]. nonpolar-amino-acid-transporting ATPase (EC 3.6.3.22), encoded by (47715__SBML_DOTlSBML_DOT__peg_._1891 or 47715__SBML_DOTlSBML_DOT__peg_._2095 or 47715__SBML_DOTlSBML_DOT__peg_._3040 or 47715__SBML_DOTlSBML_DOT__peg_._358) and 47715__SBML_DOTlSBML_DOT__peg_._3042.
- 0.5 O2 [cytosol] + 2.5 H+ [cytosol] + Ubiquinol-8 [cytosol] => H2O [cytosol] + 2.5 H+ [extracellular] + Ubiquinone-8 [cytosol]. cytochrome oxidase bo3 (ubiquinol-8: 2.5 protons), encoded by (47715__SBML_DOTlSBML_DOT__peg_._1339 or 47715__SBML_DOTlSBML_DOT__peg_._1340 or 47715__SBML_DOTlSBML_DOT__peg_._285) and (47715__SBML_DOTlSBML_DOT__peg_._1339 or 47715__SBML_DOTlSBML_DOT__peg_._1340 or 47715__SBML_DOTlSBML_DOT__peg_._286).
- H2O [cytosol] + ATP [cytosol] + Choline sulfate [extracellular] => ADP [cytosol] + Phosphate [cytosol] + H+ [cytosol] + Choline sulfate [cytosol]. Choline ABC transport, encoded by 47715__SBML_DOTlSBML_DOT__peg_._2063.
- H2O [cytosol] + ATP [cytosol] + Zn2+ [extracellular] => ADP [cytosol] + Phosphate [cytosol] + Zn2+ [cytosol] + H+ [cytosol]. zinc transport via ABC system (EC 3.A.1.15.-, 7.2.2.s), encoded by 47715__SBML_DOTlSBML_DOT__peg_._1441.
- H2O [cytosol] + ATP [cytosol] + Choline [extracellular] => ADP [cytosol] + Phosphate [cytosol] + H+ [cytosol] + Choline [cytosol]. choline transport via ABC system, encoded by 47715__SBML_DOTlSBML_DOT__peg_._2063.
- H2O [cytosol] + ATP [cytosol] + ala-L-asp-L [extracellular] => ADP [cytosol] + Phosphate [cytosol] + H+ [cytosol] + ala-L-asp-L [cytosol]. oligopeptide-transporting ATPase (EC 3.6.3.23, 3.A.1.5.-), encoded by (47715__SBML_DOTlSBML_DOT__peg_._1765 or 47715__SBML_DOTlSBML_DOT__peg_._338 or 47715__SBML_DOTlSBML_DOT__peg_._928) or (47715__SBML_DOTlSBML_DOT__peg_._1768 or 47715__SBML_DOTlSBML_DOT__peg_._336 or 47715__SBML_DOTlSBML_DOT__peg_._930) or (47715__SBML_DOTlSBML_DOT__peg_._1766 or 47715__SBML_DOTlSBML_DOT__peg_._339 or 47715__SBML_DOTlSBML_DOT__peg_._929) or (47715__SBML_DOTlSBML_DOT__peg_._2305 or 47715__SBML_DOTlSBML_DOT__peg_._3035 or 47715__SBML_DOTlSBML_DOT__peg_._335 or 47715__SBML_DOTlSBML_DOT__peg_._438 or 47715__SBML_DOTlSBML_DOT__peg_._787 or 47715__SBML_DOTlSBML_DOT__peg_._932).
- H+ [extracellular] + Melibiose [extracellular] <=> H+ [cytosol] + Melibiose [cytosol]. melibiose transport in via symport, encoded by 47715__SBML_DOTlSBML_DOT__peg_._2400.
- H2O [cytosol] + ATP [cytosol] + ethanesulfonate [extracellular] => ADP [cytosol] + Phosphate [cytosol] + H+ [cytosol] + ethanesulfonate [cytosol]. ethanesulfonate transport via ABC system, encoded by 47715__SBML_DOTlSBML_DOT__peg_._1650.
- H2O [cytosol] + ATP [cytosol] + Taurine [extracellular] => ADP [cytosol] + Phosphate [cytosol] + H+ [cytosol] + Taurine [cytosol]. ATP phosphohydrolase (taurine-importing) (EC 3.6.3.36, 3.A.1.17.-), encoded by 47715__SBML_DOTlSBML_DOT__peg_._1650.
- H2O [cytosol] + ATP [cytosol] + Gly-Phe [extracellular] => ADP [cytosol] + Phosphate [cytosol] + H+ [cytosol] + Gly-Phe [cytosol]. Gly-Phe ABC transporters (EC 3.A.1.5.-), encoded by (47715__SBML_DOTlSBML_DOT__peg_._1765 or 47715__SBML_DOTlSBML_DOT__peg_._338 or 47715__SBML_DOTlSBML_DOT__peg_._928) or (47715__SBML_DOTlSBML_DOT__peg_._1768 or 47715__SBML_DOTlSBML_DOT__peg_._336 or 47715__SBML_DOTlSBML_DOT__peg_._930) or (47715__SBML_DOTlSBML_DOT__peg_._1766 or 47715__SBML_DOTlSBML_DOT__peg_._339 or 47715__SBML_DOTlSBML_DOT__peg_._929) or (47715__SBML_DOTlSBML_DOT__peg_._2305 or 47715__SBML_DOTlSBML_DOT__peg_._3035 or 47715__SBML_DOTlSBML_DOT__peg_._335 or 47715__SBML_DOTlSBML_DOT__peg_._438 or 47715__SBML_DOTlSBML_DOT__peg_._787 or 47715__SBML_DOTlSBML_DOT__peg_._932).
- H+ [extracellular] + D-Serine [extracellular] <=> H+ [cytosol] + D-Serine [cytosol]. D-serine transport via proton symport (EC 2.A.3.1.-), encoded by 47715__SBML_DOTlSBML_DOT__peg_._2580.
- L-Serine [extracellular] + H+ [extracellular] <=> L-Serine [cytosol] + H+ [cytosol]. SERt2 (EC 2.A.42.-.-), encoded by 47715__SBML_DOTlSBML_DOT__peg_._2580.
- H+ [extracellular] + Xylose [extracellular] <=> H+ [cytosol] + Xylose [cytosol]. D-xylose transport in via proton symport, encoded by 47715__SBML_DOTlSBML_DOT__peg_._2737.
- H2O [cytosol] + ATP [cytosol] + D-Methionine [extracellular] => ADP [cytosol] + Phosphate [cytosol] + H+ [cytosol] + D-Methionine [cytosol]. D-methionine transport via ABC system (EC 7.4.2.j), encoded by (47715__SBML_DOTlSBML_DOT__peg_._1891 or 47715__SBML_DOTlSBML_DOT__peg_._2095 or 47715__SBML_DOTlSBML_DOT__peg_._3040 or 47715__SBML_DOTlSBML_DOT__peg_._358) and 47715__SBML_DOTlSBML_DOT__peg_._3042.
- H2O [cytosol] + ATP [cytosol] + Butyro-betaine [extracellular] => ADP [cytosol] + Phosphate [cytosol] + H+ [cytosol] + Butyro-betaine [cytosol]. Butyro-betaine ABC transport, encoded by (47715__SBML_DOTlSBML_DOT__peg_._2842 or 47715__SBML_DOTlSBML_DOT__peg_._2857) and (47715__SBML_DOTlSBML_DOT__peg_._2843 or 47715__SBML_DOTlSBML_DOT__peg_._2855) and (47715__SBML_DOTlSBML_DOT__peg_._2843 or 47715__SBML_DOTlSBML_DOT__peg_._2856).
- H2O [cytosol] + ATP [cytosol] + Gly-Cys [extracellular] => ADP [cytosol] + Phosphate [cytosol] + H+ [cytosol] + Gly-Cys [cytosol]. Gly-Cys ABC transporters (EC 3.A.1.5.-), encoded by (47715__SBML_DOTlSBML_DOT__peg_._1765 or 47715__SBML_DOTlSBML_DOT__peg_._338 or 47715__SBML_DOTlSBML_DOT__peg_._928) or (47715__SBML_DOTlSBML_DOT__peg_._1768 or 47715__SBML_DOTlSBML_DOT__peg_._336 or 47715__SBML_DOTlSBML_DOT__peg_._930) or (47715__SBML_DOTlSBML_DOT__peg_._1766 or 47715__SBML_DOTlSBML_DOT__peg_._339 or 47715__SBML_DOTlSBML_DOT__peg_._929) or (47715__SBML_DOTlSBML_DOT__peg_._2305 or 47715__SBML_DOTlSBML_DOT__peg_._3035 or 47715__SBML_DOTlSBML_DOT__peg_._335 or 47715__SBML_DOTlSBML_DOT__peg_._438 or 47715__SBML_DOTlSBML_DOT__peg_._787 or 47715__SBML_DOTlSBML_DOT__peg_._932).
- H+ [extracellular] + XAN [extracellular] <=> H+ [cytosol] + XAN [cytosol]. Xanthine ion-coupled transport (EC 2.A.40.-.-), encoded by 47715__SBML_DOTlSBML_DOT__peg_._1273.
- H2O [cytosol] + ATP [cytosol] + Gly-Gln [extracellular] => ADP [cytosol] + Phosphate [cytosol] + H+ [cytosol] + Gly-Gln [cytosol]. oligopeptide-transporting ATPase (EC 3.6.3.23, 3.A.1.5.-), encoded by (47715__SBML_DOTlSBML_DOT__peg_._1765 or 47715__SBML_DOTlSBML_DOT__peg_._338 or 47715__SBML_DOTlSBML_DOT__peg_._928) or (47715__SBML_DOTlSBML_DOT__peg_._1768 or 47715__SBML_DOTlSBML_DOT__peg_._336 or 47715__SBML_DOTlSBML_DOT__peg_._930) or (47715__SBML_DOTlSBML_DOT__peg_._1766 or 47715__SBML_DOTlSBML_DOT__peg_._339 or 47715__SBML_DOTlSBML_DOT__peg_._929) or (47715__SBML_DOTlSBML_DOT__peg_._2305 or 47715__SBML_DOTlSBML_DOT__peg_._3035 or 47715__SBML_DOTlSBML_DOT__peg_._335 or 47715__SBML_DOTlSBML_DOT__peg_._438 or 47715__SBML_DOTlSBML_DOT__peg_._787 or 47715__SBML_DOTlSBML_DOT__peg_._932).

Subsystem: Transport